Reactions with no subsystem in Lactiplantibacillus plantarum (part 1 of 2)
Subsystem of Lactobacillus plantarum strain RI-512 (Tjmoutinho/Lactobacillus), a genome-scale metabolic model of Lactiplantibacillus plantarum. It holds 281 reactions and 247 genes.

- H2O + N-Acyl-L-aspartate <-> L-Aspartate + Carboxylic acid in the cytosol. N-Acyl-L-aspartate amidohydrolase (EC 3.5.1.15), encoded by 1590_._375_._peg_._141.
- H2O + gly-asp-L <-> Glycine + L-Aspartate in the cytosol. aminopeptidase (EC 3.4.13.18), encoded by 1590_._375_._peg_._2472 or 1590_._375_._peg_._2064.
- H2O + Gly-Phe <-> Glycine + L-Phenylalanine in the cytosol. Gly-Phe aminopeptidase (EC 3.4.11.2), encoded by 1590_._375_._peg_._2472 or 1590_._375_._peg_._2064.
- H2O + L-alanylglycine <-> Glycine + L-Alanine in the cytosol. aminopeptidase (EC 3.4.13.18), encoded by 1590_._375_._peg_._2472 or 1590_._375_._peg_._2064.
- H2O + Gly-Tyr <-> Glycine + L-Tyrosine in the cytosol. Gly-Try aminopeptidase (EC 3.4.11.2), encoded by 1590_._375_._peg_._2472 or 1590_._375_._peg_._2064.
- H2O + Gly-Gln <-> Glycine + L-Glutamine in the cytosol. aminopeptidase (EC 3.4.13.18), encoded by 1590_._375_._peg_._2472 or 1590_._375_._peg_._2064.
- H2O + Gly-Cys <-> Glycine + L-Cysteine in the cytosol. Gly-Cys aminopeptidase (EC 3.4.11.2), encoded by 1590_._375_._peg_._2472 or 1590_._375_._peg_._2064.
- H2O + gly-glu-L <-> L-Glutamate + Glycine in the cytosol. methionyl aminopeptidase, encoded by 1590_._375_._peg_._2472 or 1590_._375_._peg_._2064.
- ATP + L-Glutamate + 10-Formyltetrahydrofolate -> ADP + Phosphate + H+ + 10-Formyl-THF-L-glutamate in the cytosol. 10-Formyltetrahydrofolate:L-glutamate ligase (ADP-forming) (EC 6.3.2.12, 6.3.2.17), encoded by (1590_._375_._peg_._1967 or 1590_._375_._peg_._2170) and (1590_._375_._peg_._1967 or 1590_._375_._peg_._2170).
- H2O + ala-L-glu-L <-> L-Glutamate + L-Alanine in the cytosol. methionyl aminopeptidase, encoded by 1590_._375_._peg_._2472 or 1590_._375_._peg_._2064.
- 2-Oxoglutarate + 4-Hydroxy-L-glutamate <-> L-Glutamate + 4-Hydroxy-2-oxoglutarate in the cytosol. 4-Hydroxy-L-glutamate:2-oxoglutarate aminotransferase (EC 2.6.1.23), encoded by 1590_._375_._peg_._1603 or 1590_._375_._peg_._2691 or 1590_._375_._peg_._2693 or 1590_._375_._peg_._3069 or 1590_._375_._peg_._3079 or 1590_._375_._peg_._3080 or 1590_._375_._peg_._865.
- ATP + L-Glutamate + H+ <-> ADP + L-Glutamyl 1-phosphate in the cytosol. ATP:L-glutamate 1-phosphotransferase (EC 2.7.2.13), encoded by 1590_._375_._peg_._1353.
- 41.2914 ATP + 0.00793966 NAD + 0.00793966 NADP + 0.00793966 CoA + 0.00793966 FAD + 0.00793966 Pyridoxal phosphate + 0.00793966 S-Adenosyl-L-methionine + 0.261005 L-Glutamate + 0.00793966 Heme + 0.00793966 Mn2+ + 0.409331 Glycine + 0.00793966 Zn2+ + 0.267561 L-Alanine + 0.0424026 GTP + 0.323695 L-Lysine + 0.148326 L-Aspartate + 0.00793966 GSH + 0.00793966 Sulfate + 0.193398 L-Arginine + 0.0261242 CTP + 0.261005 L-Glutamine + 0.216753 L-Serine + 0.00793966 TPP + 0.00793966 Cu2+ + 0.113498 L-Methionine + 0.0282247 UTP + 0.00793966 Ca2+ + 0.0544956 L-Tryptophan + 0.176189 L-Phenylalanine + 41.257 H+ + 0.11104 L-Tyrosine + 0.056954 L-Cysteine + 0.00793966 Tetrahydrofolate + 0.00793966 Cl- + 0.34746 L-Leucine + 0.0149613 dATP + 0.00793966 Putrescine + 0.0819482 L-Histidine + 0.161028 L-Proline + 0.148326 L-Asparagine + 0.00793966 Co2+ + 0.307716 L-Valine + 0.186842 L-Threonine + 0.00793966 Calomide + 0.00793966 10-Formyltetrahydrofolate + 0.00793966 K+ + 0.00793966 Riboflavin + 0.0119137 dGTP + 0.00793966 Mg + 0.00793966 Spermidine + 0.270429 L-Isoleucine + 0.00793966 5-Methyltetrahydrofolate + 0.0119137 dCTP + 0.0149613 TTP + 0.00793966 Siroheme + 0.00180606 Bactoprenyl diphosphate + 0.00793966 Fe2+ + 0.00793966 fe3 + 0.00180606 tcam + 0.00793966 ACP + 0.00793966 2-Demethylmenaquinone 8 + 0.00793966 Menaquinone 8 + 0.00858713 phosphatidylethanolamine dioctadecanoyl + 0.00858713 Phosphatidylglycerol dioctadecanoyl + 0.00793966 Ubiquinone-8 + 0.00180606 Peptidoglycan polymer (n subunits) + 0.00180606 glycerol teichoic acid (n=45), linked, unsubstituted + 0.00180606 glycerol teichoic acid (n=45), linked, D-ala substituted + 0.00180606 glycerol teichoic acid (n=45), linked, glucose substituted + 0.00858713 Diisoheptadecanoylphosphatidylethanolamine + 0.00858713 Dianteisoheptadecanoylphosphatidylethanolamine + 0.00858713 Diisoheptadecanoylphosphatidylglycerol + 0.00858713 Dianteisoheptadecanoylphosphatidylglycerol + 0.00180606 Stearoyllipoteichoic acid (n=24), linked, unsubstituted + 0.00180606 Isoheptadecanoyllipoteichoic acid (n=24), linked, unsubstituted + 0.00180606 Anteisoheptadecanoyllipoteichoic acid (n=24), linked, unsubstituted + 0.00180606 Stearoyllipoteichoic acid (n=24), linked, glucose substituted + 0.00180606 Isoheptadecanoyllipoteichoic acid (n=24), linked, glucose substituted + 0.00180606 Anteisoheptadecanoyllipoteichoic acid (n=24), linked, glucose substituted + 0.00180606 Stearoyllipoteichoic acid (n=24), linked, N-acetyl-D-glucosamine + 0.00180606 Isoheptadecanoyllipoteichoic acid (n=24), linked, N-acetyl-D-glucosamine + 0.00180606 Anteisoheptadecanoyllipoteichoic acid (n=24), linked, N-acetyl-D-glucosamine + 0.00180606 Stearoyllipoteichoic acid (n=24), linked, D-alanine substituted + 0.00180606 Isoheptadecanoyllipoteichoic acid (n=24), linked, D-alanine substituted + 0.00180606 Anteisoheptadecanoyllipoteichoic acid (n=24), linked, D-alanine substituted + 0.00858713 Stearoylcardiolipin (B. subtilis) + 0.00858713 Isoheptadecanoylcardiolipin (B. subtilis) + 0.00858713 Anteisoheptadecanoylcardiolipin (B. subtilis) + Protein biosynthesis + DNA replication + RNA transcription -> 45.354 H2O + 41.257 ADP + 41.2491 Phosphate + 0.184896 PPi + 0.00793966 Dimethylbenzimidazole + 0.00793966 Cobinamide + Biomass + 0.00793966 apo-ACP + 0.00722423 Peptidoglycan polymer (n-1 subunits) in the cytosol. GramPositiveBiomass auto biomass, no gene assigned.
- Prenol-45n teichoic acid-glucose substituted + Peptidoglycan polymer (n-1 subunits) <-> H+ + Undecaprenylphosphate + glycerol teichoic acid (n=45), linked, glucose substituted in the cytosol. Teichoic acid (glucose substituted) export (EC 3.6.3.40), encoded by 1590_._375_._peg_._1752 and 1590_._375_._peg_._1753.
- Prenol-45n teichoic acid + Peptidoglycan polymer (n-1 subunits) <-> H+ + Undecaprenylphosphate + glycerol teichoic acid (n=45), linked, unsubstituted in the cytosol. Teichoic acid (unsubstituted) export (EC 3.6.3.40), encoded by 1590_._375_._peg_._1752 and 1590_._375_._peg_._1753.
- Prenol-45n teichoic acid-alanine substituted + Peptidoglycan polymer (n-1 subunits) <-> H+ + Undecaprenylphosphate + glycerol teichoic acid (n=45), linked, D-ala substituted in the cytosol. Teichoic acid (D-alanine substituted) export (EC 3.6.3.40), encoded by 1590_._375_._peg_._1752 and 1590_._375_._peg_._1753.
- Undecaprenyl-diphospho-N-acetylmuramoyl--N-acetylglucosamine-L-ala-D-glu-meso-2-6-diaminopimeloyl-D-ala-D-ala + Peptidoglycan polymer (n-1 subunits) <-> Bactoprenyl diphosphate + Peptidoglycan polymer (n subunits) in the cytosol. Peptidoglycan subunit synthesis, encoded by 1590_._375_._peg_._2696 or 1590_._375_._peg_._854.
- H2O + ala-L-Thr-L <-> L-Alanine + L-Threonine in the cytosol. methionyl aminopeptidase, encoded by 1590_._375_._peg_._2472 or 1590_._375_._peg_._2064.
- H2O + Ala-Gln <-> L-Alanine + L-Glutamine in the cytosol. aminopeptidase (EC 3.4.13.18), encoded by 1590_._375_._peg_._2472 or 1590_._375_._peg_._2064.
- H2O + ala-L-asp-L <-> L-Alanine + L-Aspartate in the cytosol. aminopeptidase (EC 3.4.13.18), encoded by 1590_._375_._peg_._2472 or 1590_._375_._peg_._2064.
- H2O + Ala-His <-> L-Alanine + L-Histidine in the cytosol. aminopeptidase (EC 3.4.13.18), encoded by 1590_._375_._peg_._2472 or 1590_._375_._peg_._2064.
- H2O + H+ + met-L-ala-L <-> L-Alanine + L-Methionine in the cytosol. methionyl aminopeptidase, encoded by 1590_._375_._peg_._2472 or 1590_._375_._peg_._2064.
- H2O + Gly-Met <-> Glycine + L-Methionine in the cytosol. aminopeptidase (EC 3.4.13.18), encoded by 1590_._375_._peg_._2472 or 1590_._375_._peg_._2064.
- H2O + Gly-Leu <-> Glycine + L-Leucine in the cytosol. Gly-Leu aminopeptidase (EC 3.4.11.2), encoded by 1590_._375_._peg_._2472 or 1590_._375_._peg_._2064.
- H2O + Glycodeoxycholate <-> Glycine + Deoxycholate in the cytosol. Glycodeoxycholate amidohydrolase (EC 3.5.1.24), encoded by 1590_._375_._peg_._540.
- H2O + gly-asn-L <-> Glycine + L-Asparagine in the cytosol. methionyl aminopeptidase, encoded by 1590_._375_._peg_._2472 or 1590_._375_._peg_._2064.
- H2O + Taurodeoxycholate <-> Taurine + Deoxycholate in the cytosol. Taurodeoxycholate amidohydrolase (EC 3.5.1.24), encoded by 1590_._375_._peg_._540.
- H2O + 2 NAD + L-Histidinol <-> 2 NADH + 3 H+ + L-Histidine in the cytosol. L-Histidinol:NAD+ oxidoreductase (EC 1.1.1.23), encoded by 1590_._375_._peg_._295.
- ATP + L-Tyrosine + L-Cysteine + 1-deoxy-D-xylulose5-phosphate -> H2O + CO2 + PPi + AMP + L-Alanine + 2 H+ + 4-Methyl-5--2-phosphoethyl-thiazole + 4-Hydroxy-benzylalcohol in the cytosol. thiazole phosphate synthesis, encoded by 1590_._375_._peg_._1027.
- Succinate + H+ + Cystathionine <-> L-Cysteine + O-Succinyl-L-homoserine in the cytosol. O-Succinyl-L-homoserine succinate-lyase (adding cysteine) (EC 2.5.1.48), encoded by 1590_._375_._peg_._2086.
- H2O + O-Acylcarnitine <-> Carboxylic acid + H+ + Carnitine in the cytosol. O-Acylcarnitine acylhydrolase (EC 3.1.1.28), encoded by 1590_._375_._peg_._1059.
- H2O + Amide <-> NH3 + Carboxylic acid in the cytosol. rxn07056 (EC 3.5.1.1, 3.5.1.12, 3.5.1.19), encoded by 1590_._375_._peg_._1844 or 1590_._375_._peg_._2957 or 1590_._375_._peg_._304 or 1590_._375_._peg_._724.
- 24 UDP-glucose + Palmitoyllipoteichoic acid (n=24), linked, unsubstituted <-> 24 UDP + Palmitoyllipoteichoic acid (n=24), linked, glucose substituted in the cytosol. palmitoyl-lipoteichoic acid synthesis (n=24), linked, glucose substituted (EC 2.4.1.52), encoded by 1590_._375_._peg_._244 or 1590_._375_._peg_._404 or 1590_._375_._peg_._405 or 1590_._375_._peg_._406.
- CoA + Myristoyl-ACP <-> Myristoyl-CoA + ACP in the cytosol. [Acyl-carrier-protein] acetyltransferase, encoded by 1590_._375_._peg_._2128 or 1590_._375_._peg_._688.
- CoA + H+ + Octodecanoyl-ACP <-> strcoa + ACP in the cytosol. stearyl-ACP:[acyl-carrier-protein] transferase (EC 2.3.1.3), encoded by 1590_._375_._peg_._2128 or 1590_._375_._peg_._688.
- CoA + 2 H+ + 13-methyl-tetra-decanoyl-ACP <-> fa3coa + ACP in the cytosol. 13-methyl-tetra-decanoyl-ACP:[acyl-carrier-protein] transferase (EC 2.3.1.0), encoded by 1590_._375_._peg_._2128 or 1590_._375_._peg_._688.
- 2-Methylbutyryl-CoA + ACP <-> CoA + H+ + 2-methylbutyryl-ACP in the cytosol. 2-methylbutanoyl-CoA:[acyl-carrier-protein] transferase (EC 2.3.1.0), encoded by 1590_._375_._peg_._2128 or 1590_._375_._peg_._688.
- Malonyl-acyl-carrierprotein- + 2-methylbutyryl-ACP -> CO2 + ACP + 4-methyl-3-oxo-hexanoyl-ACP in the cytosol. 4-methyl-3-oxo-hexanoyl-ACP:malonyl-[acyl-carrier-protein] C-acyltransferase (decarboxylating) (EC 2.3.1.0), encoded by (1590_._375_._peg_._2130 or 1590_._375_._peg_._2327) and 1590_._375_._peg_._2126.
- Isobutyryl-CoA + ACP <-> CoA + H+ + isobutyryl-ACP in the cytosol. 2-methylpropionyl-CoA:[acyl-carrier-protein] transferase (EC 2.3.1.0), encoded by 1590_._375_._peg_._2128 or 1590_._375_._peg_._688.
- Malonyl-acyl-carrierprotein- + isobutyryl-ACP -> CO2 + ACP + 4-methyl-3-oxo-pentanoyl-ACP in the cytosol. 2-methylpropionyl-ACP:malonyl-[acyl-carrier-protein] C-acyltransferase (decarboxylating) (EC 2.3.1.0), encoded by (1590_._375_._peg_._2130 or 1590_._375_._peg_._2327) and 1590_._375_._peg_._2126.
- CoA + 2 H+ + 14-methyl-hexa-decanoyl-ACP <-> fa12coa + ACP in the cytosol. 14-methyl-hexa-decanoyl-ACP:[acyl-carrier-protein] transferase (EC 2.3.1.0), encoded by 1590_._375_._peg_._2128 or 1590_._375_._peg_._688.
- Glycerol-3-phosphate + fa12coa -> CoA + 1-anteisoheptadecanoyl-sn-glycerol 3-phosphate in the cytosol. anteisoheptadecanoyl-glycerol-3-phosphate O-acyltransferase (EC 2.3.1.15), no gene assigned.
- fa12coa + 1-anteisoheptadecanoyl-sn-glycerol 3-phosphate -> CoA + H+ + 1,2-dianteisoheptadecanoyl-sn-glycerol 3-phosphate in the cytosol. anteisoheptadecanoyl-1-acylglycerol-3-phosphate O-acyltransferase (EC 2.3.1.51), no gene assigned.
- CTP + 1,2-dianteisoheptadecanoyl-sn-glycerol 3-phosphate <-> PPi + H+ + CDP-1,2-dianteisoheptadecanoylglycerol in the cytosol. anteisoheptadecanoyl-phosphatidate cytidylyltransferase (EC 2.7.7.41), encoded by 1590_._375_._peg_._1091.
- Glycerol-3-phosphate + CDP-1,2-dianteisoheptadecanoylglycerol <-> CMP + Dianteisoheptadecanoylphosphatidylglycerophosphate in the cytosol. anteisoheptadecanoyl-CDPdiacylglycerol:sn-glycerol-3-phosphate 3-phosphatidyltransferase (EC 2.7.8.5), encoded by 1590_._375_._peg_._2354.
- H2O + Dianteisoheptadecanoylphosphatidylglycerophosphate -> Phosphate + H+ + Dianteisoheptadecanoylphosphatidylglycerol in the cytosol. anteisoheptadecanoyl-Phosphatidylglycerophosphate phosphohydrolase (EC 3.1.3.27), no gene assigned.
- 2 Dianteisoheptadecanoylphosphatidylglycerol -> Glycerol + Anteisoheptadecanoylcardiolipin (B. subtilis) in the cytosol. anteisoheptadecanoyl-cardiolipin synthase, no gene assigned.
- H2O + Glycerophosphoglycerol <-> H+ + Glycerol-3-phosphate + Glycerol in the cytosol. Glycerophosphodiester phosphodiesterase (Glycerophosphoglycerol) (EC 3.1.4.46), encoded by 1590_._375_._peg_._260 or 1590_._375_._peg_._2929 or 1590_._375_._peg_._420.
- Glycerol-3-phosphate + CDP-1,2-diisopentadecanoylglycerol <-> CMP + Diisopentadecanoylphosphatidylglycerophosphate in the cytosol. isopentadecanoyl-CDPdiacylglycerol:sn-glycerol-3-phosphate 3-phosphatidyltransferase (EC 2.7.8.5), encoded by 1590_._375_._peg_._2354.
- Glycerol-3-phosphate + CDP-1,2-dianteisopentadecanoylglycerol <-> CMP + Dianteisopentadecanoylphosphatidylglycerophosphate in the cytosol. anteisopentadecanoyl-CDPdiacylglycerol:sn-glycerol-3-phosphate 3-phosphatidyltransferase (EC 2.7.8.5), encoded by 1590_._375_._peg_._2354.
- Glycerol-3-phosphate + CDP-1,2-dihexadecanoylglycerol <-> CMP + Phosphatidylglycerophosphate dihexadecanoyl in the cytosol. Phosphatidylglycerol synthase (n-C16:0) (EC 2.7.8.5), encoded by 1590_._375_._peg_._2354.
- Glycerol-3-phosphate + CDP-1,2-dioctadec-11-enoylglycerol <-> CMP + Phosphatidylglycerophosphate dioctadec-11-enoyl in the cytosol. Phosphatidylglycerol synthase (n-C18:1) (EC 2.7.8.5), encoded by 1590_._375_._peg_._2354.
- Glycerol-3-phosphate + CDP-1,2-diisohexadecanoylglycerol <-> CMP + Diisohexadecanoylphosphatidylglycerophosphate in the cytosol. isohexadecanoyl-CDPdiacylglycerol:sn-glycerol-3-phosphate 3-phosphatidyltransferase (EC 2.7.8.5), encoded by 1590_._375_._peg_._2354.
- Glycerol-3-phosphate + CDP-1,2-dioctadecanoylglycerol <-> CMP + Phosphatidylglycerophosphate dioctadecanoyl in the cytosol. Phosphatidylglycerol synthase (n-C18:0) (EC 2.7.8.5), encoded by 1590_._375_._peg_._2354.
- Glycerol-3-phosphate + CDP-1,2-ditetradec-7-enoylglycerol <-> CMP + Phosphatidylglycerophosphate ditetradec-7-enoyl in the cytosol. Phosphatidylglycerol synthase (n-C14:1) (EC 2.7.8.5), encoded by 1590_._375_._peg_._2354.
- Glycerol-3-phosphate + CDP-1,2-ditetradecanoylglycerol <-> CMP + Phosphatidylglycerophosphate ditetradecanoyl in the cytosol. Phosphatidylglycerol synthase (n-C14:0) (EC 2.7.8.5), encoded by 1590_._375_._peg_._2354.
- Glycerol-3-phosphate + CDP-1,2-diisoheptadecanoylglycerol <-> CMP + Diisoheptadecanoylphosphatidylglycerophosphate in the cytosol. isoheptadecanoyl-CDPdiacylglycerol:sn-glycerol-3-phosphate 3-phosphatidyltransferase (EC 2.7.8.5), encoded by 1590_._375_._peg_._2354.
- H2O + Diisoheptadecanoylphosphatidylglycerophosphate -> Phosphate + H+ + Diisoheptadecanoylphosphatidylglycerol in the cytosol. isoheptadecanoyl-Phosphatidylglycerophosphate phosphohydrolase (EC 3.1.3.27), no gene assigned.
- 2 Diisoheptadecanoylphosphatidylglycerol -> Glycerol + Isoheptadecanoylcardiolipin (B. subtilis) in the cytosol. isoheptadecanoyl-cardiolipin synthase, no gene assigned.
- Glycerol-3-phosphate + CDP-1,2-diisotetradecanoylglycerol <-> CMP + Diisotetradecanoylphosphatidylglycerophosphate in the cytosol. isotetradecanoyl-CDPdiacylglycerol:sn-glycerol-3-phosphate 3-phosphatidyltransferase (EC 2.7.8.5), encoded by 1590_._375_._peg_._2354.
- Glycerol-3-phosphate + CDP-1,2-didodecanoylglycerol <-> CMP + Phosphatidylglycerophosphate didodecanoyl in the cytosol. Phosphatidylglycerol synthase (n-C12:0) (EC 2.7.8.5), encoded by 1590_._375_._peg_._2354.
- Glycerol-3-phosphate + CDP-1,2-dihexadec-9-enoylglycerol <-> CMP + Phosphatidylglycerophosphate dihexadec-9-enoyl in the cytosol. Phosphatidylglycerol synthase (n-C16:1) (EC 2.7.8.5), encoded by 1590_._375_._peg_._2354.
- Glycerol-3-phosphate + fa11coa -> CoA + 1-isoheptadecanoyl-sn-glycerol 3-phosphate in the cytosol. isoheptadecanoyl-glycerol-3-phosphate O-acyltransferase (EC 2.3.1.15), no gene assigned.
- fa11coa + 1-isoheptadecanoyl-sn-glycerol 3-phosphate -> CoA + H+ + 1,2-diisoheptadecanoyl-sn-glycerol 3-phosphate in the cytosol. isoheptadecanoyl-1-acylglycerol-3-phosphate O-acyltransferase (EC 2.3.1.51), no gene assigned.
- CTP + 1,2-diisoheptadecanoyl-sn-glycerol 3-phosphate <-> PPi + H+ + CDP-1,2-diisoheptadecanoylglycerol in the cytosol. isoheptadecanoyl-phosphatidate cytidylyltransferase (EC 2.7.7.41), encoded by 1590_._375_._peg_._1091.
- L-Serine + CDP-1,2-diisoheptadecanoylglycerol -> CMP + 2 H+ + Diisoheptadecanoylphosphatidylserine in the cytosol. isoheptadecanoyl-CDPdiacylglycerol-serine O-phosphatidyltransferase (EC 2.7.8.8), no gene assigned.
- 2 H+ + Diisoheptadecanoylphosphatidylserine -> CO2 + Diisoheptadecanoylphosphatidylethanolamine in the cytosol. isoheptadecanoyl-phosphatidylserine decarboxylase (EC 4.1.1.65), no gene assigned.
- H2O + 1,2-diisoheptadecanoyl-sn-glycerol 3-phosphate -> Phosphate + H+ + 1,2-Diisoheptadecanoyl-sn-glycerol in the cytosol. isoheptadecanoyl-phosphatidic acid phosphatase (EC 3.1.3.4), no gene assigned.
- UDP-glucose + 1,2-Diisoheptadecanoyl-sn-glycerol -> UDP + Monoglucosyl-1,2 diisoheptadecanoylglycerol in the cytosol. isoheptadecanoyl-UDP-glucosyltransferase (monoglucosyl), no gene assigned.
- UDP-glucose + Monoglucosyl-1,2 diisoheptadecanoylglycerol -> UDP + Diglucosyl-1,2 diisoheptadecanoylglycerol in the cytosol. isoheptadecanoyl-UDP-glucosyltransferase (diglucosyl), no gene assigned.
- 24 CDPglycerol + Diglucosyl-1,2 diisoheptadecanoylglycerol -> 24 CMP + 24 H+ + Isoheptadecanoyllipoteichoic acid (n=24), linked, unsubstituted in the cytosol. isoheptadecanoyl-lipoteichoic acid synthesis (n=24), linked, unsubstituted (EC 2.7.8.12), no gene assigned.
- 24 UDP-glucose + Isoheptadecanoyllipoteichoic acid (n=24), linked, unsubstituted <-> 24 UDP + Isoheptadecanoyllipoteichoic acid (n=24), linked, glucose substituted in the cytosol. isoheptadecanoyl-lipoteichoic acid synthesis (n=24), linked, glucose substituted (EC 2.4.1.52), encoded by 1590_._375_._peg_._244 or 1590_._375_._peg_._404 or 1590_._375_._peg_._405 or 1590_._375_._peg_._406.
- 24 ATP + 24 D-Alanine + Isoheptadecanoyllipoteichoic acid (n=24), linked, unsubstituted -> 24 PPi + 24 AMP + 48 H+ + Isoheptadecanoyllipoteichoic acid (n=24), linked, D-alanine substituted in the cytosol. isoheptadecanoyl-lipoteichoic acid synthesis (n=24), unlinked, D-alanine substituted, encoded by 1590_._375_._peg_._528.
- 24 UDP-N-acetylglucosamine + Isoheptadecanoyllipoteichoic acid (n=24), linked, unsubstituted -> 24 UDP + Isoheptadecanoyllipoteichoic acid (n=24), linked, N-acetyl-D-glucosamine in the cytosol. isoheptadecanoyl-lipoteichoic acid synthesis (n=24), linked, N-acetylglucosamine substituted (EC 2.7.8.-), no gene assigned.
- 2 H+ + Glycerol-3-phosphate + ocdca -> H2O + 2-octadecanoyl-sn-glycerol 3-phosphate in the cytosol. Lysophospholipase L2 (2-acylglycerophosphotidate, n-C18:0) (EC 3.1.1.5), no gene assigned.
- H+ + ocdca + 2-octadecanoyl-sn-glycerol 3-phosphate -> H2O + 1,2-dioctadecanoyl-sn-glycerol 3-phosphate in the cytosol. Phospholipase A1 (phosphatidate, n-C18:0) (periplasm) (EC 3.1.1.32), no gene assigned.
- CTP + 1,2-dioctadecanoyl-sn-glycerol 3-phosphate <-> PPi + H+ + CDP-1,2-dioctadecanoylglycerol in the cytosol. CDP-diacylglycerol synthetase (n-C18:0) (EC 2.7.7.41), encoded by 1590_._375_._peg_._1091.
- H2O + 1,2-dioctadecanoyl-sn-glycerol 3-phosphate -> Phosphate + H+ + 1,2-Diacyl-sn-glycerol dioctadecanoyl in the cytosol. Phosphatidate phosphatase (n-C18:0) (EC 3.1.3.4), no gene assigned.
- UDP-glucose + 1,2-Diacyl-sn-glycerol dioctadecanoyl -> UDP + Monoglucosyl-1,2 distearoylglycerol in the cytosol. stearoyl-UDP-glucosyltransferase (monoglucosyl), no gene assigned.
- UDP-glucose + Monoglucosyl-1,2 distearoylglycerol -> UDP + Diglucosyl-1,2 distearoylglycerol in the cytosol. stearoyl-UDP-glucosyltransferase (diglucosyl), no gene assigned.
- 24 CDPglycerol + Diglucosyl-1,2 distearoylglycerol -> 24 CMP + 24 H+ + Stearoyllipoteichoic acid (n=24), linked, unsubstituted in the cytosol. stearoyl-lipoteichoic acid synthesis (n=24), linked, unsubstituted (EC 2.7.8.12), no gene assigned.
- 24 UDP-glucose + Stearoyllipoteichoic acid (n=24), linked, unsubstituted <-> 24 UDP + Stearoyllipoteichoic acid (n=24), linked, glucose substituted in the cytosol. stearoyl-lipoteichoic acid synthesis (n=24), linked, glucose substituted (EC 2.4.1.52), encoded by 1590_._375_._peg_._244 or 1590_._375_._peg_._404 or 1590_._375_._peg_._405 or 1590_._375_._peg_._406.
- 24 ATP + 24 D-Alanine + Stearoyllipoteichoic acid (n=24), linked, unsubstituted -> 24 PPi + 24 AMP + 48 H+ + Stearoyllipoteichoic acid (n=24), linked, D-alanine substituted in the cytosol. stearoyl-lipoteichoic acid synthesis (n=24), unlinked, D-alanine substituted, encoded by 1590_._375_._peg_._528.
- 24 UDP-N-acetylglucosamine + Stearoyllipoteichoic acid (n=24), linked, unsubstituted -> 24 UDP + Stearoyllipoteichoic acid (n=24), linked, N-acetyl-D-glucosamine in the cytosol. stearoyl-lipoteichoic acid synthesis (n=24), linked, N-acetylglucosamine substituted (EC 2.7.8.-), no gene assigned.
- L-Serine + CDP-1,2-dianteisoheptadecanoylglycerol -> CMP + 2 H+ + Dianteisoheptadecanoylphosphatidylserine in the cytosol. anteisoheptadecanoyl-CDPdiacylglycerol-serine O-phosphatidyltransferase (EC 2.7.8.8), no gene assigned.
- 2 H+ + Dianteisoheptadecanoylphosphatidylserine -> CO2 + Dianteisoheptadecanoylphosphatidylethanolamine in the cytosol. anteisoheptadecanoyl-phosphatidylserine decarboxylase (EC 4.1.1.65), no gene assigned.
- H2O + 1,2-dianteisoheptadecanoyl-sn-glycerol 3-phosphate -> Phosphate + H+ + 1,2-Dianteisoheptadecanoyl-sn-glycerol in the cytosol. anteisoheptadecanoyl-phosphatidic acid phosphatase (EC 3.1.3.4), no gene assigned.
- UDP-glucose + 1,2-Dianteisoheptadecanoyl-sn-glycerol -> UDP + Monoglucosyl-1,2 dianteisoheptadecanoylglycerol in the cytosol. anteisoheptadecanoyl-UDP-glucosyltransferase (monoglucosyl), no gene assigned.
- UDP-glucose + Monoglucosyl-1,2 dianteisoheptadecanoylglycerol -> UDP + Diglucosyl-1,2 dianteisoheptadecanoylglycerol in the cytosol. anteisoheptadecanoyl-UDP-glucosyltransferase (diglucosyl), no gene assigned.
- 24 CDPglycerol + Diglucosyl-1,2 dianteisoheptadecanoylglycerol -> 24 CMP + 24 H+ + Anteisoheptadecanoyllipoteichoic acid (n=24), linked, unsubstituted in the cytosol. anteisoheptadecanoyl-lipoteichoic acid synthesis (n=24), linked, unsubstituted (EC 2.7.8.12), no gene assigned.
- 24 UDP-glucose + Anteisoheptadecanoyllipoteichoic acid (n=24), linked, unsubstituted <-> 24 UDP + Anteisoheptadecanoyllipoteichoic acid (n=24), linked, glucose substituted in the cytosol. anteisoheptadecanoyl-lipoteichoic acid synthesis (n=24), linked, glucose substituted (EC 2.4.1.52), encoded by 1590_._375_._peg_._244 or 1590_._375_._peg_._404 or 1590_._375_._peg_._405 or 1590_._375_._peg_._406.
- 24 ATP + 24 D-Alanine + Anteisoheptadecanoyllipoteichoic acid (n=24), linked, unsubstituted -> 24 PPi + 24 AMP + 48 H+ + Anteisoheptadecanoyllipoteichoic acid (n=24), linked, D-alanine substituted in the cytosol. anteisoheptadecanoyl-lipoteichoic acid synthesis (n=24), unlinked, D-alanine substituted, encoded by 1590_._375_._peg_._528.
- 24 UDP-N-acetylglucosamine + Anteisoheptadecanoyllipoteichoic acid (n=24), linked, unsubstituted -> 24 UDP + Anteisoheptadecanoyllipoteichoic acid (n=24), linked, N-acetyl-D-glucosamine in the cytosol. anteisoheptadecanoyl-lipoteichoic acid synthesis (n=24), linked, N-acetylglucosamine substituted (EC 2.7.8.-), no gene assigned.
- CoA + 2 H+ + 12-methyl-tetra-decanoyl-ACP <-> fa4coa + ACP in the cytosol. 12-methyl-tetra-decanoyl-ACP:[acyl-carrier-protein] transferase (EC 2.3.1.0), encoded by 1590_._375_._peg_._2128 or 1590_._375_._peg_._688.
- CoA + 2 H+ + 12-methyl-tridecanoyl-ACP <-> fa1coa + ACP in the cytosol. 12-methyl-tridecanoyl-ACP:[acyl-carrier-protein] transferase (EC 2.3.1.0), encoded by 1590_._375_._peg_._2128 or 1590_._375_._peg_._688.
- CoA + 2 H+ + 15-methyl-hexa-decanoyl-ACP <-> fa11coa + ACP in the cytosol. 15-methyl-hexa-decanoyl-ACP:[acyl-carrier-protein] transferase (EC 2.3.1.0), encoded by 1590_._375_._peg_._2128 or 1590_._375_._peg_._688.
- CoA + 2 H+ + 14-methyl-pentadecanoyl-ACP <-> fa6coa + ACP in the cytosol. 14-methyl-pentadecanoyl-ACP:[acyl-carrier-protein] transferase (EC 2.3.1.0), encoded by 1590_._375_._peg_._2128 or 1590_._375_._peg_._688.
- Isovaleryl-CoA + ACP <-> CoA + H+ + isovaleryl-ACP in the cytosol. 3-methylbutanoyl-CoA:[acyl-carrier-protein] transferase (EC 2.3.1.0), encoded by 1590_._375_._peg_._2128 or 1590_._375_._peg_._688.
- Malonyl-acyl-carrierprotein- + isovaleryl-ACP -> CO2 + ACP + 5-methyl-3-oxo-hexanoyl-ACP in the cytosol. 3-methylbutanoyl-ACP:malonyl-[acyl-carrier-protein] C-acyltransferase (decarboxylating) (EC 2.3.1.0), encoded by (1590_._375_._peg_._2130 or 1590_._375_._peg_._2327) and 1590_._375_._peg_._2126.
- NADPH + H+ + 5-methyl-3-oxo-hexanoyl-ACP -> NADP + 5-methyl-3-hydroxy-hexanoyl-ACP in the cytosol. 5-methyl-3-oxo-hexanoyl-ACP:NADP+ oxidoreductase (EC 1.1.1.0), no gene assigned.
- 5-methyl-3-hydroxy-hexanoyl-ACP -> H2O + 5-methyl-trans-hex-2-enoyl-ACP in the cytosol. 5-methyl-3-hydroxy-hexanoyl-ACP hydro-lyase (EC 4.2.1.0), no gene assigned.
- NADH + H+ + 5-methyl-trans-hex-2-enoyl-ACP -> NAD + 5-methyl-hexanoyl-ACP in the cytosol. 5-methyl-trans-hex-2-enoyl-ACP:NAD+ oxidoreductase (A-specific) (EC 1.3.1.0), encoded by 1590_._375_._peg_._583.
- Malonyl-acyl-carrierprotein- + 5-methyl-hexanoyl-ACP -> CO2 + ACP + 7-methyl-3-oxo-octanoyl-ACP in the cytosol. 5-methyl-hexanoyl-ACP:malonyl-[acyl-carrier-protein] C-acyltransferase (decarboxylating) (EC 2.3.1.0), encoded by (1590_._375_._peg_._2130 or 1590_._375_._peg_._2327) and 1590_._375_._peg_._2126.
- NADPH + H+ + 7-methyl-3-oxo-octanoyl-ACP -> NADP + 7-methyl-3-hydroxy-octanoyl-ACP in the cytosol. 7-methyl-3-oxo-octanoyl-ACP:NADP+ oxidoreductase (EC 1.1.1.0), no gene assigned.
- 7-methyl-3-hydroxy-octanoyl-ACP -> H2O + 7-methyl-trans-oct-2-enoyl-ACP in the cytosol. 7-methyl-3-hydroxy-octanoyl-ACP hydro-lyase (EC 4.2.1.0), no gene assigned.
- NADH + H+ + 7-methyl-trans-oct-2-enoyl-ACP -> NAD + 7-methyl-octanoyl-ACP in the cytosol. 7-methyl-trans-oct-2-enoyl-ACP:NAD+ oxidoreductase (A-specific) (EC 1.3.1.0), encoded by 1590_._375_._peg_._583.
- Malonyl-acyl-carrierprotein- + 7-methyl-octanoyl-ACP -> CO2 + ACP + 9-methyl-3-oxo-decanoyl-ACP in the cytosol. 7-methyl-octanoyl-ACP:malonyl-[acyl-carrier-protein] C-acyltransferase (decarboxylating) (EC 2.3.1.0), encoded by (1590_._375_._peg_._2130 or 1590_._375_._peg_._2327) and 1590_._375_._peg_._2126.
- NADPH + H+ + 9-methyl-3-oxo-decanoyl-ACP -> NADP + 9-methyl-3-hydroxy-decanoyl-ACP in the cytosol. 9-methyl-3-oxo-decanoyl-ACP:NADP+ oxidoreductase (EC 1.1.1.0), no gene assigned.
- 9-methyl-3-hydroxy-decanoyl-ACP -> H2O + 9-methyl-trans-dec-2-enoyl-ACP in the cytosol. 9-methyl-3-hydroxy-decanoyl-ACP hydro-lyase (EC 4.2.1.0), no gene assigned.
- NADH + H+ + 9-methyl-trans-dec-2-enoyl-ACP -> NAD + 9-methyl-decanoyl-ACP in the cytosol. 9-methyl-trans-dec-2-enoyl-ACP:NAD+ oxidoreductase (A-specific) (EC 1.3.1.0), encoded by 1590_._375_._peg_._583.
- Malonyl-acyl-carrierprotein- + 9-methyl-decanoyl-ACP -> CO2 + ACP + 11-methyl-3-oxo-dodecanoyl-ACP in the cytosol. 9-methyl-decanoyl-ACP:malonyl-[acyl-carrier-protein] C-acyltransferase (decarboxylating) (EC 2.3.1.0), encoded by (1590_._375_._peg_._2130 or 1590_._375_._peg_._2327) and 1590_._375_._peg_._2126.
- NADPH + H+ + 11-methyl-3-oxo-dodecanoyl-ACP -> NADP + 11-methyl-3-hydroxy-dodecanoyl-ACP in the cytosol. 11-methyl-3-oxo-dodecanoyl-ACP:NADP+ oxidoreductase (EC 1.1.1.0), no gene assigned.
- 11-methyl-3-hydroxy-dodecanoyl-ACP -> H2O + 11-methyl-trans-dodec-2-enoyl-ACP in the cytosol. 11-methyl-3-hydroxy-dodecanoyl-ACP hydro-lyase (EC 4.2.1.0), no gene assigned.
- NADH + H+ + 11-methyl-trans-dodec-2-enoyl-ACP -> NAD + 11-methyl-dodecanoyl-ACP in the cytosol. 11-methyl-trans-dodec-2-enoyl-ACP:NAD+ oxidoreductase (A-specific) (EC 1.3.1.0), encoded by 1590_._375_._peg_._583.
- Malonyl-acyl-carrierprotein- + 11-methyl-dodecanoyl-ACP -> CO2 + ACP + 13-methyl-3-oxo-tetra-decanoyl-ACP in the cytosol. 11-methyl-dodecanoyl-ACP:malonyl-[acyl-carrier-protein] C-acyltransferase (decarboxylating) (EC 2.3.1.0), encoded by (1590_._375_._peg_._2130 or 1590_._375_._peg_._2327) and 1590_._375_._peg_._2126.
- NADPH + H+ + 13-methyl-3-oxo-tetra-decanoyl-ACP -> NADP + 13-methyl-3-hydroxy-tetra-decanoyl-ACP in the cytosol. 13-methyl-3-oxo-tetra-decanoyl-ACP:NADP+ oxidoreductase (EC 1.1.1.0), no gene assigned.
- 13-methyl-3-hydroxy-tetra-decanoyl-ACP -> H2O + 13-methyl-trans-tetra-dec-2-enoyl-ACP in the cytosol. 13-methyl-3-hydroxy-tetra-decanoyl-ACP hydro-lyase (EC 4.2.1.0), no gene assigned.
- NADH + H+ + 13-methyl-trans-tetra-dec-2-enoyl-ACP -> NAD + 13-methyl-tetra-decanoyl-ACP in the cytosol. 13-methyl-trans-tetra-dec-2-enoyl-ACP:NAD+ oxidoreductase (A-specific) (EC 1.3.1.0), encoded by 1590_._375_._peg_._583.
- Malonyl-acyl-carrierprotein- + 13-methyl-tetra-decanoyl-ACP -> CO2 + ACP + 15-methyl-3-oxo-hexa-decanoyl-ACP in the cytosol. 13-methyl-tetra-decanoyl-ACP:malonyl-[acyl-carrier-protein] C-acyltransferase (decarboxylating) (EC 2.3.1.0), encoded by (1590_._375_._peg_._2130 or 1590_._375_._peg_._2327) and 1590_._375_._peg_._2126.
- NADPH + H+ + 15-methyl-3-oxo-hexa-decanoyl-ACP -> NADP + 15-methyl-3-hydroxy-hexa-decanoyl-ACP in the cytosol. 15-methyl-3-oxo-hexa-decanoyl-ACP:NADP+ oxidoreductase (EC 1.1.1.0), no gene assigned.
- 15-methyl-3-hydroxy-hexa-decanoyl-ACP -> H2O + 15-methyl-trans-hexa-dec-2-enoyl-ACP in the cytosol. 15-methyl-3-hydroxy-hexa-decanoyl-ACP hydro-lyase (EC 4.2.1.0), no gene assigned.
- NADH + H+ + 15-methyl-trans-hexa-dec-2-enoyl-ACP -> NAD + 15-methyl-hexa-decanoyl-ACP in the cytosol. 15-methyl-trans-hexa-dec-2-enoyl-ACP:NAD+ oxidoreductase (A-specific) (EC 1.3.1.0), encoded by 1590_._375_._peg_._583.
- NADPH + H+ + 4-methyl-3-oxo-hexanoyl-ACP -> NADP + 4-methyl-3-hydroxy-hexanoyl-ACP in the cytosol. 4-methyl-3-oxo-hexanoyl-ACP:NADP+ oxidoreductase (EC 1.1.1.0), no gene assigned.
- 4-methyl-3-hydroxy-hexanoyl-ACP -> H2O + 4-methyl-trans-hex-2-enoyl-ACP in the cytosol. 4-methyl-3-hydroxy-hexanoyl-ACP hydro-lyase (EC 4.2.1.0), no gene assigned.
- NADH + H+ + 4-methyl-trans-hex-2-enoyl-ACP -> NAD + 4-methyl-hexanoyl-ACP in the cytosol. 4-methyl-trans-hex-2-enoyl-ACP:NAD+ oxidoreductase (A-specific) (EC 1.3.1.0), encoded by 1590_._375_._peg_._583.
- Malonyl-acyl-carrierprotein- + 4-methyl-hexanoyl-ACP -> CO2 + ACP + 6-methyl-3-oxo-octanoyl-ACP in the cytosol. 4-methyl-hexanoyl-ACP:malonyl-[acyl-carrier-protein] C-acyltransferase (decarboxylating) (EC 2.3.1.0), encoded by (1590_._375_._peg_._2130 or 1590_._375_._peg_._2327) and 1590_._375_._peg_._2126.
- NADPH + H+ + 6-methyl-3-oxo-octanoyl-ACP -> NADP + 6-methyl-3-hydroxy-octanoyl-ACP in the cytosol. 6-methyl-3-oxo-octanoyl-ACP:NADP+ oxidoreductase (EC 1.1.1.0), no gene assigned.
- 6-methyl-3-hydroxy-octanoyl-ACP -> H2O + 6-methyl-trans-oct-2-enoyl-ACP in the cytosol. 6-methyl-3-hydroxy-octanoyl-ACP hydro-lyase (EC 4.2.1.0), no gene assigned.
- NADH + H+ + 6-methyl-trans-oct-2-enoyl-ACP -> NAD + 6-methyl-octanoyl-ACP in the cytosol. 6-methyl-trans-oct-2-enoyl-ACP:NAD+ oxidoreductase (A-specific) (EC 1.3.1.0), encoded by 1590_._375_._peg_._583.
- Malonyl-acyl-carrierprotein- + 6-methyl-octanoyl-ACP -> CO2 + ACP + 8-methyl-3-oxo-decanoyl-ACP in the cytosol. 6-methyl-octanoyl-ACP:malonyl-[acyl-carrier-protein] C-acyltransferase (decarboxylating) (EC 2.3.1.0), encoded by (1590_._375_._peg_._2130 or 1590_._375_._peg_._2327) and 1590_._375_._peg_._2126.
- NADPH + H+ + 8-methyl-3-oxo-decanoyl-ACP -> NADP + 8-methyl-3-hydroxy-decanoyl-ACP in the cytosol. 8-methyl-3-oxo-decanoyl-ACP:NADP+ oxidoreductase (EC 1.1.1.0), no gene assigned.
- 8-methyl-3-hydroxy-decanoyl-ACP -> H2O + 8-methyl-trans-dec-2-enoyl-ACP in the cytosol. 8-methyl-3-hydroxy-decanoyl-ACP hydro-lyase (EC 4.2.1.0), no gene assigned.
- NADH + H+ + 8-methyl-trans-dec-2-enoyl-ACP -> NAD + 8-methyl-decanoyl-ACP in the cytosol. 8-methyl-trans-dec-2-enoyl-ACP:NAD+ oxidoreductase (A-specific) (EC 1.3.1.0), encoded by 1590_._375_._peg_._583.
- Malonyl-acyl-carrierprotein- + 8-methyl-decanoyl-ACP -> CO2 + ACP + 10-methyl-3-oxo-dodecanoyl-ACP in the cytosol. 8-methyl-decanoyl-ACP:malonyl-[acyl-carrier-protein] C-acyltransferase (decarboxylating) (EC 2.3.1.0), encoded by (1590_._375_._peg_._2130 or 1590_._375_._peg_._2327) and 1590_._375_._peg_._2126.
- NADPH + H+ + 10-methyl-3-oxo-dodecanoyl-ACP -> NADP + 10-methyl-3-hydroxy-dodecanoyl-ACP in the cytosol. 10-methyl-3-oxo-dodecanoyl-ACP:NADP+ oxidoreductase (EC 1.1.1.0), no gene assigned.
- 10-methyl-3-hydroxy-dodecanoyl-ACP -> H2O + 10-methyl-trans-dodec-2-enoyl-ACP in the cytosol. 10-methyl-3-hydroxy-dodecanoyl-ACP hydro-lyase (EC 4.2.1.0), no gene assigned.
- NADH + H+ + 10-methyl-trans-dodec-2-enoyl-ACP -> NAD + 10-methyl-dodecanoyl-ACP in the cytosol. 10-methyl-trans-dodec-2-enoyl-ACP:NAD+ oxidoreductase (A-specific) (EC 1.3.1.0), encoded by 1590_._375_._peg_._583.
- Malonyl-acyl-carrierprotein- + 10-methyl-dodecanoyl-ACP -> CO2 + ACP + 12-methyl-3-oxo-tetra-decanoyl-ACP in the cytosol. 10-methyl-dodecanoyl-ACP:malonyl-[acyl-carrier-protein] C-acyltransferase (decarboxylating) (EC 2.3.1.0), encoded by (1590_._375_._peg_._2130 or 1590_._375_._peg_._2327) and 1590_._375_._peg_._2126.